Pathway: Ribosome - Brevibacillus sp. NSP2.1
KEGG pathway brep03010
Organism: Brevibacillus sp. NSP2.1 (Prokaryotes > Bacteria > Bacilli > Brevibacillus)
Genes are placed on KEGG's reference pathway by orthology. The organism may not use every step.
Only part of this genome's gene assignments is listed here.
Class: Genetic Information Processing > Translation

[Genes]
  rplA (M655_026945): 50S ribosomal protein L1 [K02863]
  rplK (M655_026950): large subunit ribosomal protein L11 [K02867]
  rplN (M655_026820): large subunit ribosomal protein L14 [K02874]
  rplO (M655_026775): large subunit ribosomal protein L15 [K02876]
  rplP (M655_026835): large subunit ribosomal protein L16 [K02878]
  rplR (M655_026790): large subunit ribosomal protein L18 [K02881]
  rplT (M655_019490): large subunit ribosomal protein L20 [K02887]
  rplU (M655_018345): large subunit ribosomal protein L21 [K02888]
  rplV (M655_026845): large subunit ribosomal protein L22 [K02890]
  rplW (M655_026860): large subunit ribosomal protein L23 [K02892]
  rplX (M655_026815): large subunit ribosomal protein L24 [K02895]
  rpmA (M655_018335): large subunit ribosomal protein L27 [K02899]
  rpmC (M655_026830): large subunit ribosomal protein L29 [K02904]
  rplC (M655_026870): large subunit ribosomal protein L3 [K02906]
  rpmD (M655_026780): large subunit ribosomal protein L30 [K02907]
  rpmE (M655_002530): large subunit ribosomal protein L31 [K02909]
  rpmG (M655_025760): large subunit ribosomal protein L33 [K02913]
  rpmG (M655_026965): large subunit ribosomal protein L33 [K02913]
  rpmH (M655_000785): large subunit ribosomal protein L34 [K02914]
  rpmI (M655_019495): large subunit ribosomal protein L35 [K02916]
  rpmJ (M655_026750): large subunit ribosomal protein L36 [K02919]
  rplE (M655_026810): large subunit ribosomal protein L5 [K02931]
  rplL (M655_026935): large subunit ribosomal protein L7/L12 [K02935]
  rplI (M655_000945): large subunit ribosomal protein L9 [K02939]
  rpsA (M655_015475): small subunit ribosomal protein S1 [K02945]
  rpsL (M655_026910): small subunit ribosomal protein S12 [K02950]
  rpsM (M655_026745): small subunit ribosomal protein S13 [K02952]
  rpsP (M655_011415): small subunit ribosomal protein S16 [K02959]
  rpsQ (M655_026825): small subunit ribosomal protein S17 [K02961]
  rpsR (M655_000930): small subunit ribosomal protein S18 [K02963]
  rpsS (M655_026850): small subunit ribosomal protein S19 [K02965]
  rpsB (M655_011765): small subunit ribosomal protein S2 [K02967]
  rpsC (M655_026840): small subunit ribosomal protein S3 [K02982]
  rpsD (M655_008205): small subunit ribosomal protein S4 [K02986]
  rpsE (M655_026785): small subunit ribosomal protein S5 [K02988]
  rpsG (M655_026905): small subunit ribosomal protein S7 [K02992]
  rpsH (M655_026800): small subunit ribosomal protein S8 [K02994]
  rpsI (M655_026700): small subunit ribosomal protein S9 [K02996]
